Galactose metabolism in Francisella tularensis subsp. tularensis WY96-3418
Subsystem of 418136.12 (emmamglass/PATHGENN), a genome-scale metabolic model of Francisella tularensis subsp. tularensis WY96-3418. It holds 6 reactions and 6 genes.
The model file names no subsystems; reactions are grouped by the subsystem or pathway that their identifiers have in BiGG, VMH, KEGG or MetaCyc, so a group may be only a fragment of its pathway.
Identifiers like ftw:FTW_0588 are KEGG genes, often of other species, which seem to stand in for this genome's matching genes.

1. 4-epimerase, EC 5.1.3.2
   UDP-glucose <=> UDP-galactose  (cytosol)
   Genes: ftu:FTT_1462c or ftw:FTW_0588 or nmr:Nmar_0168

2. UDPglucose:alpha-D-galactose-1-phosphate uridylyltransferase, EC 2.7.7.12
   D-Galactose 1-phosphate + UDP-glucose <=> UDP-galactose + Glucose-1-phosphate  (cytosol)
   Genes: ftw:FTW_0623

3. ATP:D-galactose 1-phosphotransferase, EC 2.7.1.6
   Galactose + ATP <=> ADP + H+ + D-Galactose 1-phosphate  (cytosol)
   Genes: ftw:FTW_0622

4. Stachyose Fructohydrolase, EC 3.2.1.26
   Stachyose + H2O <=> Manninotriose + D-Fructose  (cytosol)
   Genes: ftw:FTW_1977

5. Sucrose Alpha-Glucohydrolase, EC 3.2.1.10, 3.2.1.20, 3.2.1.26
   H2O + Sucrose <=> D-Fructose + ALPHA-D-GLUCOSE  (cytosol)
   Genes: ftw:FTW_1977

6. Raffinose Fructohydrolase, EC 3.2.1.26
   Melitose + H2O <=> Melibiose + D-Fructose  (cytosol)
   Genes: ftw:FTW_1977

Genes: ftw:FTW_0623, ftu:FTT_1462c, ftw:FTW_0588, nmr:Nmar_0168, ftw:FTW_0622, ftw:FTW_1977